One subsystem of Model Exported from COBRA Toolbox (emilpaulitz/PCM), a genome-scale metabolic model of an organism or community that the file does not name: 5926 reactions and 125 genes (part 6 of 225).

301. ATPase, EC 3.6.3.14
   Adenosine 5-diphosphate [chloroplast] + Orthophosphate [chloroplast] + 4 H+, proton [thylakoidLumen] + 0.0328775 prot_G01572 [chloroplast] + 0.00481268 prot_G01758 [chloroplast] + 0.0162728 prot_G01766 [chloroplast] + 0.032 prot_G01770 [chloroplast] + 0.0149979 prot_P56759 [chloroplast] + 0.00568091 prot_P56760 [chloroplast] -> H2O, water [chloroplast] + Adenosine 5-triphosphate [chloroplast] + 3 H+, proton [chloroplast]
   Genes: ATTanz_1_CG10210 and ATTanz_1_CG10370 and ATTanz_1_CG10660 and ATTanz_1_CG10970 and AtCg00130 and AtCg00140
   Rhea 13065, 13066; KEGG R00086; MetaNetX MNXR153054

302. ATPase (reversible), EC 3.6.3.14
   H2O, water [chloroplast] + Adenosine 5-triphosphate [chloroplast] + 3 H+, proton [chloroplast] + 0.0328775 prot_G01572 [chloroplast] + 0.00481268 prot_G01758 [chloroplast] + 0.0162728 prot_G01766 [chloroplast] + 0.032 prot_G01770 [chloroplast] + 0.0149979 prot_P56759 [chloroplast] + 0.00568091 prot_P56760 [chloroplast] -> Adenosine 5-diphosphate [chloroplast] + Orthophosphate [chloroplast] + 4 H+, proton [thylakoidLumen]
   Genes: ATTanz_1_CG10210 and ATTanz_1_CG10370 and ATTanz_1_CG10660 and ATTanz_1_CG10970 and AtCg00130 and AtCg00140
   Rhea 13065, 13066; KEGG R00086; MetaNetX MNXR153054

303. ATPase, EC 3.6.3.14
   Adenosine 5-diphosphate [chloroplast] + Orthophosphate [chloroplast] + 4 H+, proton [thylakoidLumen] + 0.0162728 prot_G01615 [chloroplast] + 0.032 prot_G01637 [chloroplast] + 0.0328775 prot_G01681 [chloroplast] + 0.00481268 prot_G01687 [chloroplast] + 0.0149979 prot_P56759 [chloroplast] + 0.00568091 prot_P56760 [chloroplast] -> H2O, water [chloroplast] + Adenosine 5-triphosphate [chloroplast] + 3 H+, proton [chloroplast]
   Genes: ATTanz_1_CG10200 and ATTanz_1_CG10460 and ATTanz_1_CG10770 and ATTanz_1_CG10780 and AtCg00130 and AtCg00140
   Rhea 13065, 13066; KEGG R00086; MetaNetX MNXR153054

304. ATPase (reversible), EC 3.6.3.14
   H2O, water [chloroplast] + Adenosine 5-triphosphate [chloroplast] + 3 H+, proton [chloroplast] + 0.0162728 prot_G01615 [chloroplast] + 0.032 prot_G01637 [chloroplast] + 0.0328775 prot_G01681 [chloroplast] + 0.00481268 prot_G01687 [chloroplast] + 0.0149979 prot_P56759 [chloroplast] + 0.00568091 prot_P56760 [chloroplast] -> Adenosine 5-diphosphate [chloroplast] + Orthophosphate [chloroplast] + 4 H+, proton [thylakoidLumen]
   Genes: ATTanz_1_CG10200 and ATTanz_1_CG10460 and ATTanz_1_CG10770 and ATTanz_1_CG10780 and AtCg00130 and AtCg00140
   Rhea 13065, 13066; KEGG R00086; MetaNetX MNXR153054

305. ATPase, EC 3.6.3.14
   Adenosine 5-diphosphate [chloroplast] + Orthophosphate [chloroplast] + 4 H+, proton [thylakoidLumen] + 0.0328775 prot_G01681 [chloroplast] + 0.00481268 prot_G01750 [chloroplast] + 0.0162728 prot_G01762 [chloroplast] + 0.032 prot_G01773 [chloroplast] + 0.0149979 prot_P56759 [chloroplast] + 0.00568091 prot_P56760 [chloroplast] -> H2O, water [chloroplast] + Adenosine 5-triphosphate [chloroplast] + 3 H+, proton [chloroplast]
   Genes: ATTanz_1_CG10200 and ATTanz_1_CG10380 and ATTanz_1_CG10670 and ATTanz_1_CG10960 and AtCg00130 and AtCg00140
   Rhea 13065, 13066; KEGG R00086; MetaNetX MNXR153054

306. ATPase (reversible), EC 3.6.3.14
   H2O, water [chloroplast] + Adenosine 5-triphosphate [chloroplast] + 3 H+, proton [chloroplast] + 0.0328775 prot_G01681 [chloroplast] + 0.00481268 prot_G01750 [chloroplast] + 0.0162728 prot_G01762 [chloroplast] + 0.032 prot_G01773 [chloroplast] + 0.0149979 prot_P56759 [chloroplast] + 0.00568091 prot_P56760 [chloroplast] -> Adenosine 5-diphosphate [chloroplast] + Orthophosphate [chloroplast] + 4 H+, proton [thylakoidLumen]
   Genes: ATTanz_1_CG10200 and ATTanz_1_CG10380 and ATTanz_1_CG10670 and ATTanz_1_CG10960 and AtCg00130 and AtCg00140
   Rhea 13065, 13066; KEGG R00086; MetaNetX MNXR153054

307. ATPase, EC 3.6.3.14
   Adenosine 5-diphosphate [chloroplast] + Orthophosphate [chloroplast] + 4 H+, proton [thylakoidLumen] + 0.0328775 prot_G01681 [chloroplast] + 0.00481268 prot_G01758 [chloroplast] + 0.0162728 prot_G01762 [chloroplast] + 0.032 prot_G01770 [chloroplast] + 0.0149979 prot_P56759 [chloroplast] + 0.00568091 prot_P56760 [chloroplast] -> H2O, water [chloroplast] + Adenosine 5-triphosphate [chloroplast] + 3 H+, proton [chloroplast]
   Genes: ATTanz_1_CG10200 and ATTanz_1_CG10380 and ATTanz_1_CG10660 and ATTanz_1_CG10970 and AtCg00130 and AtCg00140
   Rhea 13065, 13066; KEGG R00086; MetaNetX MNXR153054

308. ATPase (reversible), EC 3.6.3.14
   H2O, water [chloroplast] + Adenosine 5-triphosphate [chloroplast] + 3 H+, proton [chloroplast] + 0.0328775 prot_G01681 [chloroplast] + 0.00481268 prot_G01758 [chloroplast] + 0.0162728 prot_G01762 [chloroplast] + 0.032 prot_G01770 [chloroplast] + 0.0149979 prot_P56759 [chloroplast] + 0.00568091 prot_P56760 [chloroplast] -> Adenosine 5-diphosphate [chloroplast] + Orthophosphate [chloroplast] + 4 H+, proton [thylakoidLumen]
   Genes: ATTanz_1_CG10200 and ATTanz_1_CG10380 and ATTanz_1_CG10660 and ATTanz_1_CG10970 and AtCg00130 and AtCg00140
   Rhea 13065, 13066; KEGG R00086; MetaNetX MNXR153054

309. ATPase, EC 3.6.3.14
   Adenosine 5-diphosphate [chloroplast] + Orthophosphate [chloroplast] + 4 H+, proton [thylakoidLumen] + 0.0328775 prot_G01633 [chloroplast] + 0.00481268 prot_G01750 [chloroplast] + 0.032 prot_G01773 [chloroplast] + 0.0162728 prot_G01787 [chloroplast] + 0.0149979 prot_P56759 [chloroplast] + 0.00568091 prot_P56760 [chloroplast] -> H2O, water [chloroplast] + Adenosine 5-triphosphate [chloroplast] + 3 H+, proton [chloroplast]
   Genes: ATTanz_1_CG10130 and ATTanz_1_CG10450 and ATTanz_1_CG10670 and ATTanz_1_CG10960 and AtCg00130 and AtCg00140
   Rhea 13065, 13066; KEGG R00086; MetaNetX MNXR153054

310. ATPase (reversible), EC 3.6.3.14
   H2O, water [chloroplast] + Adenosine 5-triphosphate [chloroplast] + 3 H+, proton [chloroplast] + 0.0328775 prot_G01633 [chloroplast] + 0.00481268 prot_G01750 [chloroplast] + 0.032 prot_G01773 [chloroplast] + 0.0162728 prot_G01787 [chloroplast] + 0.0149979 prot_P56759 [chloroplast] + 0.00568091 prot_P56760 [chloroplast] -> Adenosine 5-diphosphate [chloroplast] + Orthophosphate [chloroplast] + 4 H+, proton [thylakoidLumen]
   Genes: ATTanz_1_CG10130 and ATTanz_1_CG10450 and ATTanz_1_CG10670 and ATTanz_1_CG10960 and AtCg00130 and AtCg00140
   Rhea 13065, 13066; KEGG R00086; MetaNetX MNXR153054

311. ATPase, EC 3.6.3.14
   Adenosine 5-diphosphate [chloroplast] + Orthophosphate [chloroplast] + 4 H+, proton [thylakoidLumen] + 0.0328775 prot_G01633 [chloroplast] + 0.00481268 prot_G01758 [chloroplast] + 0.032 prot_G01770 [chloroplast] + 0.0162728 prot_G01787 [chloroplast] + 0.0149979 prot_P56759 [chloroplast] + 0.00568091 prot_P56760 [chloroplast] -> H2O, water [chloroplast] + Adenosine 5-triphosphate [chloroplast] + 3 H+, proton [chloroplast]
   Genes: ATTanz_1_CG10130 and ATTanz_1_CG10450 and ATTanz_1_CG10660 and ATTanz_1_CG10970 and AtCg00130 and AtCg00140
   Rhea 13065, 13066; KEGG R00086; MetaNetX MNXR153054

312. ATPase (reversible), EC 3.6.3.14
   H2O, water [chloroplast] + Adenosine 5-triphosphate [chloroplast] + 3 H+, proton [chloroplast] + 0.0328775 prot_G01633 [chloroplast] + 0.00481268 prot_G01758 [chloroplast] + 0.032 prot_G01770 [chloroplast] + 0.0162728 prot_G01787 [chloroplast] + 0.0149979 prot_P56759 [chloroplast] + 0.00568091 prot_P56760 [chloroplast] -> Adenosine 5-diphosphate [chloroplast] + Orthophosphate [chloroplast] + 4 H+, proton [thylakoidLumen]
   Genes: ATTanz_1_CG10130 and ATTanz_1_CG10450 and ATTanz_1_CG10660 and ATTanz_1_CG10970 and AtCg00130 and AtCg00140
   Rhea 13065, 13066; KEGG R00086; MetaNetX MNXR153054

313. ATPase, EC 3.6.3.14
   Adenosine 5-diphosphate [chloroplast] + Orthophosphate [chloroplast] + 4 H+, proton [thylakoidLumen] + 0.0328775 prot_G01572 [chloroplast] + 0.00481268 prot_G01660 [chloroplast] + 0.0162728 prot_G01762 [chloroplast] + 0.032 prot_G01770 [chloroplast] + 0.0149979 prot_P56759 [chloroplast] + 0.00568091 prot_P56760 [chloroplast] -> H2O, water [chloroplast] + Adenosine 5-triphosphate [chloroplast] + 3 H+, proton [chloroplast]
   Genes: ATTanz_1_CG10370 and ATTanz_1_CG10380 and ATTanz_1_CG10860 and ATTanz_1_CG10970 and AtCg00130 and AtCg00140
   Rhea 13065, 13066; KEGG R00086; MetaNetX MNXR153054

314. ATPase (reversible), EC 3.6.3.14
   H2O, water [chloroplast] + Adenosine 5-triphosphate [chloroplast] + 3 H+, proton [chloroplast] + 0.0328775 prot_G01572 [chloroplast] + 0.00481268 prot_G01660 [chloroplast] + 0.0162728 prot_G01762 [chloroplast] + 0.032 prot_G01770 [chloroplast] + 0.0149979 prot_P56759 [chloroplast] + 0.00568091 prot_P56760 [chloroplast] -> Adenosine 5-diphosphate [chloroplast] + Orthophosphate [chloroplast] + 4 H+, proton [thylakoidLumen]
   Genes: ATTanz_1_CG10370 and ATTanz_1_CG10380 and ATTanz_1_CG10860 and ATTanz_1_CG10970 and AtCg00130 and AtCg00140
   Rhea 13065, 13066; KEGG R00086; MetaNetX MNXR153054

315. ATPase, EC 3.6.3.14
   Adenosine 5-diphosphate [chloroplast] + Orthophosphate [chloroplast] + 4 H+, proton [thylakoidLumen] + 0.0162728 prot_G01615 [chloroplast] + 0.0328775 prot_G01680 [chloroplast] + 0.00481268 prot_G01750 [chloroplast] + 0.032 prot_G01773 [chloroplast] + 0.0149979 prot_P56759 [chloroplast] + 0.00568091 prot_P56760 [chloroplast] -> H2O, water [chloroplast] + Adenosine 5-triphosphate [chloroplast] + 3 H+, proton [chloroplast]
   Genes: ATTanz_1_CG10120 and ATTanz_1_CG10460 and ATTanz_1_CG10670 and ATTanz_1_CG10960 and AtCg00130 and AtCg00140
   Rhea 13065, 13066; KEGG R00086; MetaNetX MNXR153054

316. ATPase (reversible), EC 3.6.3.14
   H2O, water [chloroplast] + Adenosine 5-triphosphate [chloroplast] + 3 H+, proton [chloroplast] + 0.0162728 prot_G01615 [chloroplast] + 0.0328775 prot_G01680 [chloroplast] + 0.00481268 prot_G01750 [chloroplast] + 0.032 prot_G01773 [chloroplast] + 0.0149979 prot_P56759 [chloroplast] + 0.00568091 prot_P56760 [chloroplast] -> Adenosine 5-diphosphate [chloroplast] + Orthophosphate [chloroplast] + 4 H+, proton [thylakoidLumen]
   Genes: ATTanz_1_CG10120 and ATTanz_1_CG10460 and ATTanz_1_CG10670 and ATTanz_1_CG10960 and AtCg00130 and AtCg00140
   Rhea 13065, 13066; KEGG R00086; MetaNetX MNXR153054

317. ATPase, EC 3.6.3.14
   Adenosine 5-diphosphate [chloroplast] + Orthophosphate [chloroplast] + 4 H+, proton [thylakoidLumen] + 0.0162728 prot_G01615 [chloroplast] + 0.0328775 prot_G01680 [chloroplast] + 0.00481268 prot_G01758 [chloroplast] + 0.032 prot_G01770 [chloroplast] + 0.0149979 prot_P56759 [chloroplast] + 0.00568091 prot_P56760 [chloroplast] -> H2O, water [chloroplast] + Adenosine 5-triphosphate [chloroplast] + 3 H+, proton [chloroplast]
   Genes: ATTanz_1_CG10120 and ATTanz_1_CG10460 and ATTanz_1_CG10660 and ATTanz_1_CG10970 and AtCg00130 and AtCg00140
   Rhea 13065, 13066; KEGG R00086; MetaNetX MNXR153054

318. ATPase (reversible), EC 3.6.3.14
   H2O, water [chloroplast] + Adenosine 5-triphosphate [chloroplast] + 3 H+, proton [chloroplast] + 0.0162728 prot_G01615 [chloroplast] + 0.0328775 prot_G01680 [chloroplast] + 0.00481268 prot_G01758 [chloroplast] + 0.032 prot_G01770 [chloroplast] + 0.0149979 prot_P56759 [chloroplast] + 0.00568091 prot_P56760 [chloroplast] -> Adenosine 5-diphosphate [chloroplast] + Orthophosphate [chloroplast] + 4 H+, proton [thylakoidLumen]
   Genes: ATTanz_1_CG10120 and ATTanz_1_CG10460 and ATTanz_1_CG10660 and ATTanz_1_CG10970 and AtCg00130 and AtCg00140
   Rhea 13065, 13066; KEGG R00086; MetaNetX MNXR153054

319. ATPase, EC 3.6.3.14
   Adenosine 5-diphosphate [chloroplast] + Orthophosphate [chloroplast] + 4 H+, proton [thylakoidLumen] + 0.032 prot_G01612 [chloroplast] + 0.0162728 prot_G01651 [chloroplast] + 0.0328775 prot_G01661 [chloroplast] + 0.00481268 prot_G01750 [chloroplast] + 0.0149979 prot_P56759 [chloroplast] + 0.00568091 prot_P56760 [chloroplast] -> H2O, water [chloroplast] + Adenosine 5-triphosphate [chloroplast] + 3 H+, proton [chloroplast]
   Genes: ATTanz_1_CG10060 and ATTanz_1_CG10310 and ATTanz_1_CG10870 and ATTanz_1_CG10960 and AtCg00130 and AtCg00140
   Rhea 13065, 13066; KEGG R00086; MetaNetX MNXR153054

320. ATPase (reversible), EC 3.6.3.14
   H2O, water [chloroplast] + Adenosine 5-triphosphate [chloroplast] + 3 H+, proton [chloroplast] + 0.032 prot_G01612 [chloroplast] + 0.0162728 prot_G01651 [chloroplast] + 0.0328775 prot_G01661 [chloroplast] + 0.00481268 prot_G01750 [chloroplast] + 0.0149979 prot_P56759 [chloroplast] + 0.00568091 prot_P56760 [chloroplast] -> Adenosine 5-diphosphate [chloroplast] + Orthophosphate [chloroplast] + 4 H+, proton [thylakoidLumen]
   Genes: ATTanz_1_CG10060 and ATTanz_1_CG10310 and ATTanz_1_CG10870 and ATTanz_1_CG10960 and AtCg00130 and AtCg00140
   Rhea 13065, 13066; KEGG R00086; MetaNetX MNXR153054

321. ATPase, EC 3.6.3.14
   Adenosine 5-diphosphate [chloroplast] + Orthophosphate [chloroplast] + 4 H+, proton [thylakoidLumen] + 0.0162728 prot_G01651 [chloroplast] + 0.00481268 prot_G01660 [chloroplast] + 0.0328775 prot_G01661 [chloroplast] + 0.032 prot_G01770 [chloroplast] + 0.0149979 prot_P56759 [chloroplast] + 0.00568091 prot_P56760 [chloroplast] -> H2O, water [chloroplast] + Adenosine 5-triphosphate [chloroplast] + 3 H+, proton [chloroplast]
   Genes: ATTanz_1_CG10060 and ATTanz_1_CG10310 and ATTanz_1_CG10860 and ATTanz_1_CG10970 and AtCg00130 and AtCg00140
   Rhea 13065, 13066; KEGG R00086; MetaNetX MNXR153054

322. ATPase (reversible), EC 3.6.3.14
   H2O, water [chloroplast] + Adenosine 5-triphosphate [chloroplast] + 3 H+, proton [chloroplast] + 0.0162728 prot_G01651 [chloroplast] + 0.00481268 prot_G01660 [chloroplast] + 0.0328775 prot_G01661 [chloroplast] + 0.032 prot_G01770 [chloroplast] + 0.0149979 prot_P56759 [chloroplast] + 0.00568091 prot_P56760 [chloroplast] -> Adenosine 5-diphosphate [chloroplast] + Orthophosphate [chloroplast] + 4 H+, proton [thylakoidLumen]
   Genes: ATTanz_1_CG10060 and ATTanz_1_CG10310 and ATTanz_1_CG10860 and ATTanz_1_CG10970 and AtCg00130 and AtCg00140
   Rhea 13065, 13066; KEGG R00086; MetaNetX MNXR153054

323. ATPase, EC 3.6.3.14
   Adenosine 5-diphosphate [chloroplast] + Orthophosphate [chloroplast] + 4 H+, proton [thylakoidLumen] + 0.032 prot_G01612 [chloroplast] + 0.0328775 prot_G01645 [chloroplast] + 0.00481268 prot_G01750 [chloroplast] + 0.0162728 prot_G01781 [chloroplast] + 0.0149979 prot_P56759 [chloroplast] + 0.00568091 prot_P56760 [chloroplast] -> H2O, water [chloroplast] + Adenosine 5-triphosphate [chloroplast] + 3 H+, proton [chloroplast]
   Genes: ATTanz_1_CG10050 and ATTanz_1_CG10320 and ATTanz_1_CG10870 and ATTanz_1_CG10960 and AtCg00130 and AtCg00140
   Rhea 13065, 13066; KEGG R00086; MetaNetX MNXR153054

324. ATPase (reversible), EC 3.6.3.14
   H2O, water [chloroplast] + Adenosine 5-triphosphate [chloroplast] + 3 H+, proton [chloroplast] + 0.032 prot_G01612 [chloroplast] + 0.0328775 prot_G01645 [chloroplast] + 0.00481268 prot_G01750 [chloroplast] + 0.0162728 prot_G01781 [chloroplast] + 0.0149979 prot_P56759 [chloroplast] + 0.00568091 prot_P56760 [chloroplast] -> Adenosine 5-diphosphate [chloroplast] + Orthophosphate [chloroplast] + 4 H+, proton [thylakoidLumen]
   Genes: ATTanz_1_CG10050 and ATTanz_1_CG10320 and ATTanz_1_CG10870 and ATTanz_1_CG10960 and AtCg00130 and AtCg00140
   Rhea 13065, 13066; KEGG R00086; MetaNetX MNXR153054

325. ATPase, EC 3.6.3.14
   Adenosine 5-diphosphate [chloroplast] + Orthophosphate [chloroplast] + 4 H+, proton [thylakoidLumen] + 0.0328775 prot_G01645 [chloroplast] + 0.00481268 prot_G01660 [chloroplast] + 0.032 prot_G01770 [chloroplast] + 0.0162728 prot_G01781 [chloroplast] + 0.0149979 prot_P56759 [chloroplast] + 0.00568091 prot_P56760 [chloroplast] -> H2O, water [chloroplast] + Adenosine 5-triphosphate [chloroplast] + 3 H+, proton [chloroplast]
   Genes: ATTanz_1_CG10050 and ATTanz_1_CG10320 and ATTanz_1_CG10860 and ATTanz_1_CG10970 and AtCg00130 and AtCg00140
   Rhea 13065, 13066; KEGG R00086; MetaNetX MNXR153054

326. ATPase (reversible), EC 3.6.3.14
   H2O, water [chloroplast] + Adenosine 5-triphosphate [chloroplast] + 3 H+, proton [chloroplast] + 0.0328775 prot_G01645 [chloroplast] + 0.00481268 prot_G01660 [chloroplast] + 0.032 prot_G01770 [chloroplast] + 0.0162728 prot_G01781 [chloroplast] + 0.0149979 prot_P56759 [chloroplast] + 0.00568091 prot_P56760 [chloroplast] -> Adenosine 5-diphosphate [chloroplast] + Orthophosphate [chloroplast] + 4 H+, proton [thylakoidLumen]
   Genes: ATTanz_1_CG10050 and ATTanz_1_CG10320 and ATTanz_1_CG10860 and ATTanz_1_CG10970 and AtCg00130 and AtCg00140
   Rhea 13065, 13066; KEGG R00086; MetaNetX MNXR153054

327. ATPase, EC 3.6.3.14
   Adenosine 5-diphosphate [chloroplast] + Orthophosphate [chloroplast] + 4 H+, proton [thylakoidLumen] + 0.0328775 prot_G01572 [chloroplast] + 0.00481268 prot_G01687 [chloroplast] + 0.0162728 prot_G01762 [chloroplast] + 0.032 prot_G01773 [chloroplast] + 0.0149979 prot_P56759 [chloroplast] + 0.00568091 prot_P56760 [chloroplast] -> H2O, water [chloroplast] + Adenosine 5-triphosphate [chloroplast] + 3 H+, proton [chloroplast]
   Genes: ATTanz_1_CG10370 and ATTanz_1_CG10380 and ATTanz_1_CG10670 and ATTanz_1_CG10770 and AtCg00130 and AtCg00140
   Rhea 13065, 13066; KEGG R00086; MetaNetX MNXR153054

328. ATPase (reversible), EC 3.6.3.14
   H2O, water [chloroplast] + Adenosine 5-triphosphate [chloroplast] + 3 H+, proton [chloroplast] + 0.0328775 prot_G01572 [chloroplast] + 0.00481268 prot_G01687 [chloroplast] + 0.0162728 prot_G01762 [chloroplast] + 0.032 prot_G01773 [chloroplast] + 0.0149979 prot_P56759 [chloroplast] + 0.00568091 prot_P56760 [chloroplast] -> Adenosine 5-diphosphate [chloroplast] + Orthophosphate [chloroplast] + 4 H+, proton [thylakoidLumen]
   Genes: ATTanz_1_CG10370 and ATTanz_1_CG10380 and ATTanz_1_CG10670 and ATTanz_1_CG10770 and AtCg00130 and AtCg00140
   Rhea 13065, 13066; KEGG R00086; MetaNetX MNXR153054

329. ATPase, EC 3.6.3.14
   Adenosine 5-diphosphate [chloroplast] + Orthophosphate [chloroplast] + 4 H+, proton [thylakoidLumen] + 0.0328775 prot_G01572 [chloroplast] + 0.032 prot_G01637 [chloroplast] + 0.00481268 prot_G01758 [chloroplast] + 0.0162728 prot_G01762 [chloroplast] + 0.0149979 prot_P56759 [chloroplast] + 0.00568091 prot_P56760 [chloroplast] -> H2O, water [chloroplast] + Adenosine 5-triphosphate [chloroplast] + 3 H+, proton [chloroplast]
   Genes: ATTanz_1_CG10370 and ATTanz_1_CG10380 and ATTanz_1_CG10660 and ATTanz_1_CG10780 and AtCg00130 and AtCg00140
   Rhea 13065, 13066; KEGG R00086; MetaNetX MNXR153054

330. ATPase (reversible), EC 3.6.3.14
   H2O, water [chloroplast] + Adenosine 5-triphosphate [chloroplast] + 3 H+, proton [chloroplast] + 0.0328775 prot_G01572 [chloroplast] + 0.032 prot_G01637 [chloroplast] + 0.00481268 prot_G01758 [chloroplast] + 0.0162728 prot_G01762 [chloroplast] + 0.0149979 prot_P56759 [chloroplast] + 0.00568091 prot_P56760 [chloroplast] -> Adenosine 5-diphosphate [chloroplast] + Orthophosphate [chloroplast] + 4 H+, proton [thylakoidLumen]
   Genes: ATTanz_1_CG10370 and ATTanz_1_CG10380 and ATTanz_1_CG10660 and ATTanz_1_CG10780 and AtCg00130 and AtCg00140
   Rhea 13065, 13066; KEGG R00086; MetaNetX MNXR153054

331. ATPase, EC 3.6.3.14
   Adenosine 5-diphosphate [chloroplast] + Orthophosphate [chloroplast] + 4 H+, proton [thylakoidLumen] + 0.0328775 prot_G01633 [chloroplast] + 0.00481268 prot_G01660 [chloroplast] + 0.0162728 prot_G01766 [chloroplast] + 0.032 prot_G01773 [chloroplast] + 0.0149979 prot_P56759 [chloroplast] + 0.00568091 prot_P56760 [chloroplast] -> H2O, water [chloroplast] + Adenosine 5-triphosphate [chloroplast] + 3 H+, proton [chloroplast]
   Genes: ATTanz_1_CG10210 and ATTanz_1_CG10450 and ATTanz_1_CG10670 and ATTanz_1_CG10860 and AtCg00130 and AtCg00140
   Rhea 13065, 13066; KEGG R00086; MetaNetX MNXR153054

332. ATPase (reversible), EC 3.6.3.14
   H2O, water [chloroplast] + Adenosine 5-triphosphate [chloroplast] + 3 H+, proton [chloroplast] + 0.0328775 prot_G01633 [chloroplast] + 0.00481268 prot_G01660 [chloroplast] + 0.0162728 prot_G01766 [chloroplast] + 0.032 prot_G01773 [chloroplast] + 0.0149979 prot_P56759 [chloroplast] + 0.00568091 prot_P56760 [chloroplast] -> Adenosine 5-diphosphate [chloroplast] + Orthophosphate [chloroplast] + 4 H+, proton [thylakoidLumen]
   Genes: ATTanz_1_CG10210 and ATTanz_1_CG10450 and ATTanz_1_CG10670 and ATTanz_1_CG10860 and AtCg00130 and AtCg00140
   Rhea 13065, 13066; KEGG R00086; MetaNetX MNXR153054

333. ATPase, EC 3.6.3.14
   Adenosine 5-diphosphate [chloroplast] + Orthophosphate [chloroplast] + 4 H+, proton [thylakoidLumen] + 0.032 prot_G01612 [chloroplast] + 0.0328775 prot_G01633 [chloroplast] + 0.00481268 prot_G01758 [chloroplast] + 0.0162728 prot_G01766 [chloroplast] + 0.0149979 prot_P56759 [chloroplast] + 0.00568091 prot_P56760 [chloroplast] -> H2O, water [chloroplast] + Adenosine 5-triphosphate [chloroplast] + 3 H+, proton [chloroplast]
   Genes: ATTanz_1_CG10210 and ATTanz_1_CG10450 and ATTanz_1_CG10660 and ATTanz_1_CG10870 and AtCg00130 and AtCg00140
   Rhea 13065, 13066; KEGG R00086; MetaNetX MNXR153054

334. ATPase (reversible), EC 3.6.3.14
   H2O, water [chloroplast] + Adenosine 5-triphosphate [chloroplast] + 3 H+, proton [chloroplast] + 0.032 prot_G01612 [chloroplast] + 0.0328775 prot_G01633 [chloroplast] + 0.00481268 prot_G01758 [chloroplast] + 0.0162728 prot_G01766 [chloroplast] + 0.0149979 prot_P56759 [chloroplast] + 0.00568091 prot_P56760 [chloroplast] -> Adenosine 5-diphosphate [chloroplast] + Orthophosphate [chloroplast] + 4 H+, proton [thylakoidLumen]
   Genes: ATTanz_1_CG10210 and ATTanz_1_CG10450 and ATTanz_1_CG10660 and ATTanz_1_CG10870 and AtCg00130 and AtCg00140
   Rhea 13065, 13066; KEGG R00086; MetaNetX MNXR153054

335. ATPase, EC 3.6.3.14
   Adenosine 5-diphosphate [chloroplast] + Orthophosphate [chloroplast] + 4 H+, proton [thylakoidLumen] + 0.0328775 prot_G01633 [chloroplast] + 0.032 prot_G01637 [chloroplast] + 0.00481268 prot_G01750 [chloroplast] + 0.0162728 prot_G01762 [chloroplast] + 0.0149979 prot_P56759 [chloroplast] + 0.00568091 prot_P56760 [chloroplast] -> H2O, water [chloroplast] + Adenosine 5-triphosphate [chloroplast] + 3 H+, proton [chloroplast]
   Genes: ATTanz_1_CG10380 and ATTanz_1_CG10450 and ATTanz_1_CG10780 and ATTanz_1_CG10960 and AtCg00130 and AtCg00140
   Rhea 13065, 13066; KEGG R00086; MetaNetX MNXR153054

336. ATPase (reversible), EC 3.6.3.14
   H2O, water [chloroplast] + Adenosine 5-triphosphate [chloroplast] + 3 H+, proton [chloroplast] + 0.0328775 prot_G01633 [chloroplast] + 0.032 prot_G01637 [chloroplast] + 0.00481268 prot_G01750 [chloroplast] + 0.0162728 prot_G01762 [chloroplast] + 0.0149979 prot_P56759 [chloroplast] + 0.00568091 prot_P56760 [chloroplast] -> Adenosine 5-diphosphate [chloroplast] + Orthophosphate [chloroplast] + 4 H+, proton [thylakoidLumen]
   Genes: ATTanz_1_CG10380 and ATTanz_1_CG10450 and ATTanz_1_CG10780 and ATTanz_1_CG10960 and AtCg00130 and AtCg00140
   Rhea 13065, 13066; KEGG R00086; MetaNetX MNXR153054

337. ATPase, EC 3.6.3.14
   Adenosine 5-diphosphate [chloroplast] + Orthophosphate [chloroplast] + 4 H+, proton [thylakoidLumen] + 0.0162728 prot_G01615 [chloroplast] + 0.00481268 prot_G01660 [chloroplast] + 0.0328775 prot_G01681 [chloroplast] + 0.032 prot_G01773 [chloroplast] + 0.0149979 prot_P56759 [chloroplast] + 0.00568091 prot_P56760 [chloroplast] -> H2O, water [chloroplast] + Adenosine 5-triphosphate [chloroplast] + 3 H+, proton [chloroplast]
   Genes: ATTanz_1_CG10200 and ATTanz_1_CG10460 and ATTanz_1_CG10670 and ATTanz_1_CG10860 and AtCg00130 and AtCg00140
   Rhea 13065, 13066; KEGG R00086; MetaNetX MNXR153054

338. ATPase (reversible), EC 3.6.3.14
   H2O, water [chloroplast] + Adenosine 5-triphosphate [chloroplast] + 3 H+, proton [chloroplast] + 0.0162728 prot_G01615 [chloroplast] + 0.00481268 prot_G01660 [chloroplast] + 0.0328775 prot_G01681 [chloroplast] + 0.032 prot_G01773 [chloroplast] + 0.0149979 prot_P56759 [chloroplast] + 0.00568091 prot_P56760 [chloroplast] -> Adenosine 5-diphosphate [chloroplast] + Orthophosphate [chloroplast] + 4 H+, proton [thylakoidLumen]
   Genes: ATTanz_1_CG10200 and ATTanz_1_CG10460 and ATTanz_1_CG10670 and ATTanz_1_CG10860 and AtCg00130 and AtCg00140
   Rhea 13065, 13066; KEGG R00086; MetaNetX MNXR153054

339. ATPase, EC 3.6.3.14
   Adenosine 5-diphosphate [chloroplast] + Orthophosphate [chloroplast] + 4 H+, proton [thylakoidLumen] + 0.032 prot_G01612 [chloroplast] + 0.0162728 prot_G01615 [chloroplast] + 0.0328775 prot_G01681 [chloroplast] + 0.00481268 prot_G01758 [chloroplast] + 0.0149979 prot_P56759 [chloroplast] + 0.00568091 prot_P56760 [chloroplast] -> H2O, water [chloroplast] + Adenosine 5-triphosphate [chloroplast] + 3 H+, proton [chloroplast]
   Genes: ATTanz_1_CG10200 and ATTanz_1_CG10460 and ATTanz_1_CG10660 and ATTanz_1_CG10870 and AtCg00130 and AtCg00140
   Rhea 13065, 13066; KEGG R00086; MetaNetX MNXR153054

340. ATPase (reversible), EC 3.6.3.14
   H2O, water [chloroplast] + Adenosine 5-triphosphate [chloroplast] + 3 H+, proton [chloroplast] + 0.032 prot_G01612 [chloroplast] + 0.0162728 prot_G01615 [chloroplast] + 0.0328775 prot_G01681 [chloroplast] + 0.00481268 prot_G01758 [chloroplast] + 0.0149979 prot_P56759 [chloroplast] + 0.00568091 prot_P56760 [chloroplast] -> Adenosine 5-diphosphate [chloroplast] + Orthophosphate [chloroplast] + 4 H+, proton [thylakoidLumen]
   Genes: ATTanz_1_CG10200 and ATTanz_1_CG10460 and ATTanz_1_CG10660 and ATTanz_1_CG10870 and AtCg00130 and AtCg00140
   Rhea 13065, 13066; KEGG R00086; MetaNetX MNXR153054

341. ATPase, EC 3.6.3.14
   Adenosine 5-diphosphate [chloroplast] + Orthophosphate [chloroplast] + 4 H+, proton [thylakoidLumen] + 0.0162728 prot_G01651 [chloroplast] + 0.0328775 prot_G01681 [chloroplast] + 0.00481268 prot_G01750 [chloroplast] + 0.032 prot_G01770 [chloroplast] + 0.0149979 prot_P56759 [chloroplast] + 0.00568091 prot_P56760 [chloroplast] -> H2O, water [chloroplast] + Adenosine 5-triphosphate [chloroplast] + 3 H+, proton [chloroplast]
   Genes: ATTanz_1_CG10060 and ATTanz_1_CG10200 and ATTanz_1_CG10960 and ATTanz_1_CG10970 and AtCg00130 and AtCg00140
   Rhea 13065, 13066; KEGG R00086; MetaNetX MNXR153054

342. ATPase (reversible), EC 3.6.3.14
   H2O, water [chloroplast] + Adenosine 5-triphosphate [chloroplast] + 3 H+, proton [chloroplast] + 0.0162728 prot_G01651 [chloroplast] + 0.0328775 prot_G01681 [chloroplast] + 0.00481268 prot_G01750 [chloroplast] + 0.032 prot_G01770 [chloroplast] + 0.0149979 prot_P56759 [chloroplast] + 0.00568091 prot_P56760 [chloroplast] -> Adenosine 5-diphosphate [chloroplast] + Orthophosphate [chloroplast] + 4 H+, proton [thylakoidLumen]
   Genes: ATTanz_1_CG10060 and ATTanz_1_CG10200 and ATTanz_1_CG10960 and ATTanz_1_CG10970 and AtCg00130 and AtCg00140
   Rhea 13065, 13066; KEGG R00086; MetaNetX MNXR153054

343. ATPase, EC 3.6.3.14
   Adenosine 5-diphosphate [chloroplast] + Orthophosphate [chloroplast] + 4 H+, proton [thylakoidLumen] + 0.0328775 prot_G01645 [chloroplast] + 0.00481268 prot_G01750 [chloroplast] + 0.0162728 prot_G01766 [chloroplast] + 0.032 prot_G01770 [chloroplast] + 0.0149979 prot_P56759 [chloroplast] + 0.00568091 prot_P56760 [chloroplast] -> H2O, water [chloroplast] + Adenosine 5-triphosphate [chloroplast] + 3 H+, proton [chloroplast]
   Genes: ATTanz_1_CG10050 and ATTanz_1_CG10210 and ATTanz_1_CG10960 and ATTanz_1_CG10970 and AtCg00130 and AtCg00140
   Rhea 13065, 13066; KEGG R00086; MetaNetX MNXR153054

344. ATPase (reversible), EC 3.6.3.14
   H2O, water [chloroplast] + Adenosine 5-triphosphate [chloroplast] + 3 H+, proton [chloroplast] + 0.0328775 prot_G01645 [chloroplast] + 0.00481268 prot_G01750 [chloroplast] + 0.0162728 prot_G01766 [chloroplast] + 0.032 prot_G01770 [chloroplast] + 0.0149979 prot_P56759 [chloroplast] + 0.00568091 prot_P56760 [chloroplast] -> Adenosine 5-diphosphate [chloroplast] + Orthophosphate [chloroplast] + 4 H+, proton [thylakoidLumen]
   Genes: ATTanz_1_CG10050 and ATTanz_1_CG10210 and ATTanz_1_CG10960 and ATTanz_1_CG10970 and AtCg00130 and AtCg00140
   Rhea 13065, 13066; KEGG R00086; MetaNetX MNXR153054

345. ATPase, EC 3.6.3.14
   Adenosine 5-diphosphate [chloroplast] + Orthophosphate [chloroplast] + 4 H+, proton [thylakoidLumen] + 0.032 prot_G01637 [chloroplast] + 0.0328775 prot_G01661 [chloroplast] + 0.00481268 prot_G01687 [chloroplast] + 0.0162728 prot_G01781 [chloroplast] + 0.0149979 prot_P56759 [chloroplast] + 0.00568091 prot_P56760 [chloroplast] -> H2O, water [chloroplast] + Adenosine 5-triphosphate [chloroplast] + 3 H+, proton [chloroplast]
   Genes: ATTanz_1_CG10310 and ATTanz_1_CG10320 and ATTanz_1_CG10770 and ATTanz_1_CG10780 and AtCg00130 and AtCg00140
   Rhea 13065, 13066; KEGG R00086; MetaNetX MNXR153054

346. ATPase (reversible), EC 3.6.3.14
   H2O, water [chloroplast] + Adenosine 5-triphosphate [chloroplast] + 3 H+, proton [chloroplast] + 0.032 prot_G01637 [chloroplast] + 0.0328775 prot_G01661 [chloroplast] + 0.00481268 prot_G01687 [chloroplast] + 0.0162728 prot_G01781 [chloroplast] + 0.0149979 prot_P56759 [chloroplast] + 0.00568091 prot_P56760 [chloroplast] -> Adenosine 5-diphosphate [chloroplast] + Orthophosphate [chloroplast] + 4 H+, proton [thylakoidLumen]
   Genes: ATTanz_1_CG10310 and ATTanz_1_CG10320 and ATTanz_1_CG10770 and ATTanz_1_CG10780 and AtCg00130 and AtCg00140
   Rhea 13065, 13066; KEGG R00086; MetaNetX MNXR153054

347. ATPase, EC 3.6.3.14
   Adenosine 5-diphosphate [chloroplast] + Orthophosphate [chloroplast] + 4 H+, proton [thylakoidLumen] + 0.032 prot_G01637 [chloroplast] + 0.0328775 prot_G01661 [chloroplast] + 0.00481268 prot_G01750 [chloroplast] + 0.0162728 prot_G01787 [chloroplast] + 0.0149979 prot_P56759 [chloroplast] + 0.00568091 prot_P56760 [chloroplast] -> H2O, water [chloroplast] + Adenosine 5-triphosphate [chloroplast] + 3 H+, proton [chloroplast]
   Genes: ATTanz_1_CG10130 and ATTanz_1_CG10310 and ATTanz_1_CG10780 and ATTanz_1_CG10960 and AtCg00130 and AtCg00140
   Rhea 13065, 13066; KEGG R00086; MetaNetX MNXR153054

348. ATPase (reversible), EC 3.6.3.14
   H2O, water [chloroplast] + Adenosine 5-triphosphate [chloroplast] + 3 H+, proton [chloroplast] + 0.032 prot_G01637 [chloroplast] + 0.0328775 prot_G01661 [chloroplast] + 0.00481268 prot_G01750 [chloroplast] + 0.0162728 prot_G01787 [chloroplast] + 0.0149979 prot_P56759 [chloroplast] + 0.00568091 prot_P56760 [chloroplast] -> Adenosine 5-diphosphate [chloroplast] + Orthophosphate [chloroplast] + 4 H+, proton [thylakoidLumen]
   Genes: ATTanz_1_CG10130 and ATTanz_1_CG10310 and ATTanz_1_CG10780 and ATTanz_1_CG10960 and AtCg00130 and AtCg00140
   Rhea 13065, 13066; KEGG R00086; MetaNetX MNXR153054

349. ATPase, EC 3.6.3.14
   Adenosine 5-diphosphate [chloroplast] + Orthophosphate [chloroplast] + 4 H+, proton [thylakoidLumen] + 0.0328775 prot_G01661 [chloroplast] + 0.00481268 prot_G01687 [chloroplast] + 0.032 prot_G01770 [chloroplast] + 0.0162728 prot_G01787 [chloroplast] + 0.0149979 prot_P56759 [chloroplast] + 0.00568091 prot_P56760 [chloroplast] -> H2O, water [chloroplast] + Adenosine 5-triphosphate [chloroplast] + 3 H+, proton [chloroplast]
   Genes: ATTanz_1_CG10130 and ATTanz_1_CG10310 and ATTanz_1_CG10770 and ATTanz_1_CG10970 and AtCg00130 and AtCg00140
   Rhea 13065, 13066; KEGG R00086; MetaNetX MNXR153054

350. ATPase (reversible), EC 3.6.3.14
   H2O, water [chloroplast] + Adenosine 5-triphosphate [chloroplast] + 3 H+, proton [chloroplast] + 0.0328775 prot_G01661 [chloroplast] + 0.00481268 prot_G01687 [chloroplast] + 0.032 prot_G01770 [chloroplast] + 0.0162728 prot_G01787 [chloroplast] + 0.0149979 prot_P56759 [chloroplast] + 0.00568091 prot_P56760 [chloroplast] -> Adenosine 5-diphosphate [chloroplast] + Orthophosphate [chloroplast] + 4 H+, proton [thylakoidLumen]
   Genes: ATTanz_1_CG10130 and ATTanz_1_CG10310 and ATTanz_1_CG10770 and ATTanz_1_CG10970 and AtCg00130 and AtCg00140
   Rhea 13065, 13066; KEGG R00086; MetaNetX MNXR153054

351. ATPase, EC 3.6.3.14
   Adenosine 5-diphosphate [chloroplast] + Orthophosphate [chloroplast] + 4 H+, proton [thylakoidLumen] + 0.032 prot_G01637 [chloroplast] + 0.0328775 prot_G01680 [chloroplast] + 0.00481268 prot_G01750 [chloroplast] + 0.0162728 prot_G01781 [chloroplast] + 0.0149979 prot_P56759 [chloroplast] + 0.00568091 prot_P56760 [chloroplast] -> H2O, water [chloroplast] + Adenosine 5-triphosphate [chloroplast] + 3 H+, proton [chloroplast]
   Genes: ATTanz_1_CG10120 and ATTanz_1_CG10320 and ATTanz_1_CG10780 and ATTanz_1_CG10960 and AtCg00130 and AtCg00140
   Rhea 13065, 13066; KEGG R00086; MetaNetX MNXR153054

352. ATPase (reversible), EC 3.6.3.14
   H2O, water [chloroplast] + Adenosine 5-triphosphate [chloroplast] + 3 H+, proton [chloroplast] + 0.032 prot_G01637 [chloroplast] + 0.0328775 prot_G01680 [chloroplast] + 0.00481268 prot_G01750 [chloroplast] + 0.0162728 prot_G01781 [chloroplast] + 0.0149979 prot_P56759 [chloroplast] + 0.00568091 prot_P56760 [chloroplast] -> Adenosine 5-diphosphate [chloroplast] + Orthophosphate [chloroplast] + 4 H+, proton [thylakoidLumen]
   Genes: ATTanz_1_CG10120 and ATTanz_1_CG10320 and ATTanz_1_CG10780 and ATTanz_1_CG10960 and AtCg00130 and AtCg00140
   Rhea 13065, 13066; KEGG R00086; MetaNetX MNXR153054

353. ATPase, EC 3.6.3.14
   Adenosine 5-diphosphate [chloroplast] + Orthophosphate [chloroplast] + 4 H+, proton [thylakoidLumen] + 0.0328775 prot_G01680 [chloroplast] + 0.00481268 prot_G01687 [chloroplast] + 0.032 prot_G01770 [chloroplast] + 0.0162728 prot_G01781 [chloroplast] + 0.0149979 prot_P56759 [chloroplast] + 0.00568091 prot_P56760 [chloroplast] -> H2O, water [chloroplast] + Adenosine 5-triphosphate [chloroplast] + 3 H+, proton [chloroplast]
   Genes: ATTanz_1_CG10120 and ATTanz_1_CG10320 and ATTanz_1_CG10770 and ATTanz_1_CG10970 and AtCg00130 and AtCg00140
   Rhea 13065, 13066; KEGG R00086; MetaNetX MNXR153054

354. ATPase (reversible), EC 3.6.3.14
   H2O, water [chloroplast] + Adenosine 5-triphosphate [chloroplast] + 3 H+, proton [chloroplast] + 0.0328775 prot_G01680 [chloroplast] + 0.00481268 prot_G01687 [chloroplast] + 0.032 prot_G01770 [chloroplast] + 0.0162728 prot_G01781 [chloroplast] + 0.0149979 prot_P56759 [chloroplast] + 0.00568091 prot_P56760 [chloroplast] -> Adenosine 5-diphosphate [chloroplast] + Orthophosphate [chloroplast] + 4 H+, proton [thylakoidLumen]
   Genes: ATTanz_1_CG10120 and ATTanz_1_CG10320 and ATTanz_1_CG10770 and ATTanz_1_CG10970 and AtCg00130 and AtCg00140
   Rhea 13065, 13066; KEGG R00086; MetaNetX MNXR153054

355. ATPase, EC 3.6.3.14
   Adenosine 5-diphosphate [chloroplast] + Orthophosphate [chloroplast] + 4 H+, proton [thylakoidLumen] + 0.0328775 prot_G01680 [chloroplast] + 0.00481268 prot_G01750 [chloroplast] + 0.032 prot_G01770 [chloroplast] + 0.0162728 prot_G01787 [chloroplast] + 0.0149979 prot_P56759 [chloroplast] + 0.00568091 prot_P56760 [chloroplast] -> H2O, water [chloroplast] + Adenosine 5-triphosphate [chloroplast] + 3 H+, proton [chloroplast]
   Genes: ATTanz_1_CG10120 and ATTanz_1_CG10130 and ATTanz_1_CG10960 and ATTanz_1_CG10970 and AtCg00130 and AtCg00140
   Rhea 13065, 13066; KEGG R00086; MetaNetX MNXR153054

356. ATPase (reversible), EC 3.6.3.14
   H2O, water [chloroplast] + Adenosine 5-triphosphate [chloroplast] + 3 H+, proton [chloroplast] + 0.0328775 prot_G01680 [chloroplast] + 0.00481268 prot_G01750 [chloroplast] + 0.032 prot_G01770 [chloroplast] + 0.0162728 prot_G01787 [chloroplast] + 0.0149979 prot_P56759 [chloroplast] + 0.00568091 prot_P56760 [chloroplast] -> Adenosine 5-diphosphate [chloroplast] + Orthophosphate [chloroplast] + 4 H+, proton [thylakoidLumen]
   Genes: ATTanz_1_CG10120 and ATTanz_1_CG10130 and ATTanz_1_CG10960 and ATTanz_1_CG10970 and AtCg00130 and AtCg00140
   Rhea 13065, 13066; KEGG R00086; MetaNetX MNXR153054

357. ATPase, EC 3.6.3.14
   Adenosine 5-diphosphate [chloroplast] + Orthophosphate [chloroplast] + 4 H+, proton [thylakoidLumen] + 0.0328775 prot_G01633 [chloroplast] + 0.00481268 prot_G01687 [chloroplast] + 0.0162728 prot_G01762 [chloroplast] + 0.032 prot_G01770 [chloroplast] + 0.0149979 prot_P56759 [chloroplast] + 0.00568091 prot_P56760 [chloroplast] -> H2O, water [chloroplast] + Adenosine 5-triphosphate [chloroplast] + 3 H+, proton [chloroplast]
   Genes: ATTanz_1_CG10380 and ATTanz_1_CG10450 and ATTanz_1_CG10770 and ATTanz_1_CG10970 and AtCg00130 and AtCg00140
   Rhea 13065, 13066; KEGG R00086; MetaNetX MNXR153054

358. ATPase (reversible), EC 3.6.3.14
   H2O, water [chloroplast] + Adenosine 5-triphosphate [chloroplast] + 3 H+, proton [chloroplast] + 0.0328775 prot_G01633 [chloroplast] + 0.00481268 prot_G01687 [chloroplast] + 0.0162728 prot_G01762 [chloroplast] + 0.032 prot_G01770 [chloroplast] + 0.0149979 prot_P56759 [chloroplast] + 0.00568091 prot_P56760 [chloroplast] -> Adenosine 5-diphosphate [chloroplast] + Orthophosphate [chloroplast] + 4 H+, proton [thylakoidLumen]
   Genes: ATTanz_1_CG10380 and ATTanz_1_CG10450 and ATTanz_1_CG10770 and ATTanz_1_CG10970 and AtCg00130 and AtCg00140
   Rhea 13065, 13066; KEGG R00086; MetaNetX MNXR153054

359. ATPase, EC 3.6.3.14
   Adenosine 5-diphosphate [chloroplast] + Orthophosphate [chloroplast] + 4 H+, proton [thylakoidLumen] + 0.032 prot_G01612 [chloroplast] + 0.00481268 prot_G01660 [chloroplast] + 0.0328775 prot_G01661 [chloroplast] + 0.0162728 prot_G01787 [chloroplast] + 0.0149979 prot_P56759 [chloroplast] + 0.00568091 prot_P56760 [chloroplast] -> H2O, water [chloroplast] + Adenosine 5-triphosphate [chloroplast] + 3 H+, proton [chloroplast]
   Genes: ATTanz_1_CG10130 and ATTanz_1_CG10310 and ATTanz_1_CG10860 and ATTanz_1_CG10870 and AtCg00130 and AtCg00140
   Rhea 13065, 13066; KEGG R00086; MetaNetX MNXR153054

360. ATPase (reversible), EC 3.6.3.14
   H2O, water [chloroplast] + Adenosine 5-triphosphate [chloroplast] + 3 H+, proton [chloroplast] + 0.032 prot_G01612 [chloroplast] + 0.00481268 prot_G01660 [chloroplast] + 0.0328775 prot_G01661 [chloroplast] + 0.0162728 prot_G01787 [chloroplast] + 0.0149979 prot_P56759 [chloroplast] + 0.00568091 prot_P56760 [chloroplast] -> Adenosine 5-diphosphate [chloroplast] + Orthophosphate [chloroplast] + 4 H+, proton [thylakoidLumen]
   Genes: ATTanz_1_CG10130 and ATTanz_1_CG10310 and ATTanz_1_CG10860 and ATTanz_1_CG10870 and AtCg00130 and AtCg00140
   Rhea 13065, 13066; KEGG R00086; MetaNetX MNXR153054

Subsystem: Lightreactions